Fructose and mannose metabolism in Eubacterium rectale M104/1
Subsystem of Path2Models BMID000000142615, a genome-scale metabolic model of Eubacterium rectale M104/1. It holds 12 reactions and 16 genes.
The model assigns no subsystems; reactions are grouped by the KEGG pathway of their KEGG reaction, so a group may be only a fragment of its pathway. Arrows are two-way because the pipeline did not curate directions.

reaction | equation | compartment | EC | gene rule | PMID
D-fructose-1,6-bisphosphate D-glyceraldehyde-3-phosphate-lyase (glycerone-phosphate-forming) | D-fructofuranose 1,6-bisphosphate(4-) ⇌ D-glyceraldehyde 3-phosphate + glycerone phosphate | intracellular | 4.1.2.13 | ERE_22870 | -
D-glyceraldehyde-3-phosphate aldose-ketose-isomerase | glycerone phosphate ⇌ D-glyceraldehyde 3-phosphate | intracellular | 5.3.1.1 | ERE_15610 | -
D-Fructose 1-phosphate D-glyceraldehyde-3-phosphate-lyase | D-glyceraldehyde + glycerone phosphate ⇌ D-fructofuranose 1-phosphate(2-) | intracellular | 4.1.2.13 | ERE_22870 | -
Protein-N(pai)-phosphohistidine:sugar N(pai)-phosphotransferase | 2 H(+) + Protein histidine + D-fructofuranose 1-phosphate(2-) ⇌ beta-D-fructofuranose + Protein N(pi)-phospho-L-histidine | intracellular | 2.7.1.69 | ERE_01770 | -
Protein-N(pai)-phosphohistidine:sugar N(pai)-phosphotransferase | 2 H(+) + D-mannopyranose 6-phosphate(2-) + Protein histidine ⇌ D-mannopyranose + Protein N(pi)-phospho-L-histidine | intracellular | 2.7.1.69 | ERE_03560 or ERE_03570 or ERE_03580 or ERE_03590 | -
ATP:D-mannose 6-phosphotransferase | H(+) + D-mannopyranose 6-phosphate(2-) + ADP ⇌ D-mannopyranose + ATP | intracellular | 2.7.1.1, 2.7.1.7 | ERE_03560 or ERE_03570 or ERE_03580 or ERE_03590 | -
ATP:D-fructose 6-phosphotransferase | H(+) + ADP + beta-D-fructofuranose 6-phosphate(2-) ⇌ beta-D-fructofuranose + ATP | intracellular | 2.7.1.1, 2.7.1.4 | ERE_03900 or ERE_04660 or ERE_17280 | -
ATP:D-fructose 1-phosphotransferase | H(+) + ADP + D-fructofuranose 1-phosphate(2-) ⇌ beta-D-fructofuranose + ATP | intracellular | 2.7.1.3 | ERE_01770 | -
ATP:D-fructose-1-phosphate 6-phosphotransferase | H(+) + D-fructofuranose 1,6-bisphosphate(4-) + ADP ⇌ ATP + D-fructofuranose 1-phosphate(2-) | intracellular | 2.7.1.56 | ERE_01760 | -
ATP:D-fructose-6-phosphate 1-phosphotransferase | H(+) + D-fructofuranose 1,6-bisphosphate(4-) + ADP ⇌ ATP + beta-D-fructofuranose 6-phosphate(2-) | intracellular | 2.7.1.11 | ERE_05110 or ERE_06040 or ERE_20590 or ERE_16260 or ERE_21800 | -
D-Fructose-1,6-bisphosphate 1-phosphohydrolase | H2O + D-fructofuranose 1,6-bisphosphate(4-) ⇌ beta-D-fructofuranose 6-phosphate(2-) + phosphate | intracellular | 3.1.3.11 | ERE_16260 or ERE_21800 or ERE_05110 or ERE_06040 or ERE_20590 | -
diphosphate:D-fructose-6-phosphate 1-phosphotransferase | H(+) + D-fructofuranose 1,6-bisphosphate(4-) + phosphate ⇌ diphosphate(3-) + beta-D-fructofuranose 6-phosphate(2-) | intracellular | 2.7.1.90 | ERE_05110 or ERE_06040 or ERE_16260 or ERE_20590 or ERE_21800 | -